KBase model GCF_000012485.1: D-Glutamine and D-glutamate metabolism
Organism: Pelodictyon luteolum DSM 273
3 reactions and 3 genes.
The model file names no subsystems; reactions are grouped by the subsystem or pathway that their identifiers have in BiGG, VMH, KEGG or MetaCyc, so a group may be only a fragment of its pathway.

1. UDP-N-acetylmuramate:L-alanine ligase (ADP-forming), EC 6.3.2.8
   ATP + L-Alanine + UDP-MurNAc → ADP + Phosphate + H+ + UDP-N-acetylmuramoyl-L-alanine  (cytosol)
   Genes: PLUT_RS10895
   KEGG R03193

2. UDP-N-acetylmuramoyl-L-alanine:D-glutamate ligase(ADP-forming), EC 6.3.2.9
   ATP + D-Glutamate + UDP-N-acetylmuramoyl-L-alanine → ADP + Phosphate + H+ + UDP-N-acetylmuramoyl-L-alanyl-D-glutamate  (cytosol)
   Genes: PLUT_RS10910
   KEGG R02783

3. glutamate racemase, EC 5.1.1.3
   L-Glutamate ⇌ D-Glutamate  (cytosol)
   Genes: PLUT_RS08960
   KEGG R00260

Genes: PLUT_RS10895, PLUT_RS10910, PLUT_RS08960